Bdellovibrio bacteriovorus HD100 (ModelSEED/ProjectNotebooks): Terpenoid backbone biosynthesis
Organism: Bdellovibrio bacteriovorus HD100
9 reactions and 7 genes.
The model file names no subsystems; reactions are grouped by the subsystem or pathway that their identifiers have in BiGG, VMH, KEGG or MetaCyc, so a group may be only a fragment of its pathway.

- 2 NADPH + HMG-CoA + 2 H+ -> CoA + 2 NADP + Mevalonic acid in the cytosol. (R)-Mevalonate:NADP+ oxidoreductase (CoA acylating) (EC 1.1.1.34), encoded by peg_1480.
- ATP + Mevalonic acid <-> ADP + 5-phosphomevalonate in the cytosol. ATP:(R)-mevalonate 5-phosphotransferase (EC 2.7.1.36), encoded by peg_1483.
- ATP + 5-phosphomevalonate <-> 5-diphosphomevalonate + ADP in the cytosol. ATP:(R)-5-phosphomevalonate phosphotransferase (EC 2.7.4.2), encoded by GAP.
- ATP + 5-diphosphomevalonate -> CO2 + Phosphate + Isopentenyldiphosphate + ADP in the cytosol. ATP:(R)-5-diphosphomevalonate carboxy-lyase (dehydrating) (EC 4.1.1.33), encoded by peg_1482.
- Isopentenyldiphosphate + Farnesyldiphosphate -> Geranylgeranyl diphosphate + PPi in the cytosol. trans,trans-Farnesyl-diphosphate:isopentenyl-diphosphate (EC 2.5.1.29), encoded by peg_179.
- Geranyldiphosphate + Isopentenyldiphosphate -> PPi + Farnesyldiphosphate in the cytosol. Geranyl-diphosphate:isopentenyl-diphosphate geranyltrans-transferase (EC 2.5.1.10), encoded by peg_179.
- Isopentenyldiphosphate + DMAPP -> Geranyldiphosphate + PPi in the cytosol. Dimethylallyl-diphosphate:isopentenyl-diphosphate (EC 2.5.1.1), encoded by peg_179.
- trans,trans,cis-Geranylgeranyl diphosphate + 7 Isopentenyldiphosphate -> 7 PPi + Bactoprenyl diphosphate in the cytosol. di-trans,poly-cis-Decaprenyl-diphosphate:isopentenyl-diphosphate (EC 2.5.1.31), encoded by peg_3464.
- Isopentenyldiphosphate <-> DMAPP in the cytosol. Isopentenyl-diphosphate delta3-delta2-isomerase (EC 5.3.3.2), encoded by peg_1479.